Organism: Homo sapiens
Category: Metabolic

Description
A triglyceride (TG, triacylglycerol, TAG, or triacylglyceride) is an ester derived from glycerol and three fatty acids. Triglycerides are the main constituents of body fat in humans and other animals, as well as vegetable fat. They are also present in the blood to enable the bidirectional transference of adipose fat and blood glucose from the liver, and are a major component of human skin oils. (Wikipedia) De novo biosynthesis of triglycerides is also known as the phosphatidic acid pathway, and it is mainly associated with the liver and adipose tissue. All membrane-localized enzymes are coloured dark green in the image. First, dihydroxyacetone phosphate (or glycerone phosphate) from glycolysis is used by the cytosolic enzyme glycerol-3-phosphate dehydrogenase [NAD(+)] to synthesize sn-glycerol 3-phosphate. Second, the mitochondrial outer membrane enzyme glycerol-3-phosphate acyltransferase esterifies an acyl-group to the sn-1 position of sn-glycerol 3-phosphate to form 1-acyl-sn-glycerol 3-phosphate (lysophosphatidic acid or LPA). The next three steps are localized to the endoplasmic reticulum membrane. The enzyme 1-acyl-sn-glycerol-3-phosphate acyltransferase converts LPA into phosphatidic acid (1,2-diacyl-sn-glycerol 3-phosphate) by esterifying an acyl-group to the sn-2 position of the glycerol backbone. Next, magnesium-dependent phosphatidate phosphatase catalyzes the conversion of phosphatidic acid into diacylglycerol. Last, the enzyme diacylglycerol O-acyltransferase synthesizes triacylglycerol from diacylglycerol and a fatty acyl-CoA.

Reactions
1. NADH + Dihydroxyacetone phosphate + Hydrogen Ion => NAD + Glycerol 3-phosphate; enzyme: Glycerol-3-phosphate dehydrogenase [NAD(+)], cytoplasmic (GPD1)
2. Meadoyl-CoA + Glycerol 3-phosphate => Coenzyme A + LPA(20:3(5Z,8Z,11Z)/0:0); enzyme: Glycerol-3-phosphate acyltransferase 1, mitochondrial (GPAM)
3. LPA(20:3(5Z,8Z,11Z)/0:0) + Erucoyl-CoA => Coenzyme A + PA(20:3(5Z,8Z,11Z)/22:1(13Z)); enzyme: 1-acyl-sn-glycerol-3-phosphate acyltransferase alpha (AGPAT1)
4. Water + PA(20:3(5Z,8Z,11Z)/22:1(13Z)) => Phosphate + DG(20:3(5Z,8Z,11Z)/22:1(13Z)/0:0); enzyme: Phosphatidate phosphatase LPIN1 (LPIN1)
5. Docosadienoyl-CoA + DG(20:3(5Z,8Z,11Z)/22:1(13Z)/0:0) => Coenzyme A + TG(20:3(5Z,8Z,11Z)/22:1(13Z)/22:2(13Z,16Z)); enzyme: Diacylglycerol O-acyltransferase 1 (DGAT1)

Linked pathways
Glycolysis via Dihydroxyacetone phosphate

Proteins
Glycerol-3-phosphate acyltransferase 1, mitochondrial (GPAM, Q9HCL2); Glycerol-3-phosphate dehydrogenase [NAD(+)], cytoplasmic (GPD1, P21695); 1-acyl-sn-glycerol-3-phosphate acyltransferase alpha (AGPAT1, Q99943); Diacylglycerol O-acyltransferase 1 (DGAT1, O75907); Phosphatidate phosphatase LPIN1 (LPIN1, Q14693)

Metabolites
Coenzyme A; DG(20:3(5Z,8Z,11Z)/22:1(13Z)/0:0); Dihydroxyacetone phosphate; Docosadienoyl-CoA; Erucoyl-CoA; Glycerol 3-phosphate; Hydrogen Ion; LPA(20:3(5Z,8Z,11Z)/0:0); Meadoyl-CoA; NAD; NADH; PA(20:3(5Z,8Z,11Z)/22:1(13Z)); Phosphate; TG(20:3(5Z,8Z,11Z)/22:1(13Z)/22:2(13Z,16Z)); Water

References
PMID 18238778, PMID 21873652, PMID 16214399, PMID 8944226, PMID 24549054, PMID 7772607, PMID 14702039, PMID 17974005

Pathway: De Novo Triacylglycerol Biosynthesis TG(20:3(5Z,8Z,11Z)/22:1(13Z)/22:2(13Z,16Z)) (SMP0023195, PW024070)